metacyc:3-hydroxypropanoate cycle in Escherichia coli K-12
Subsystem of Escherichia coli str. K-12 substr. MG1655 (brsynth/rpExtractSink), a genome-scale metabolic model of Escherichia coli K-12. It holds 3 reactions and 5 genes.
The model file names no subsystems; reactions are grouped by the subsystem or pathway that their identifiers have in BiGG, VMH, KEGG or MetaCyc, so a group may be only a fragment of its pathway.

- acetyl-CoA + ATP + hydrogencarbonate → H(+) + malonyl-CoA + ADP + phosphate in the cytoplasm. R1BD00C68 (EC 6.4.1.2), encoded by ACCA_ECOLI and ACCC_ECOLI and ACCD_ECOLI and BCCP_ECOLI.
- succinyl-CoA → (R)-methylmalonyl-CoA in the cytoplasm. RD0011019 (EC 5.4.99.2), encoded by SCPA_ECOLI.
- (R)-methylmalonyl-CoA ⇌ (S)-methylmalonyl-CoA in the cytoplasm. REA0C78B9 (EC 5.1.99.1), no gene assigned.

Genes: ACCA_ECOLI, ACCC_ECOLI, ACCD_ECOLI, BCCP_ECOLI, SCPA_ECOLI